Path2Models BMID000000142055: Tropane, piperidine and pyridine alkaloid biosynthesis
Organism: Pseudomonas denitrificans ATCC 13867
2 reactions and 4 genes.
The model assigns no subsystems; reactions are grouped by the KEGG pathway of their KEGG reaction, so a group may be only a fragment of its pathway. Arrows are two-way because the pipeline did not curate directions.

reaction | equation | compartment | EC | gene rule | PMID
MNXR32168_i: L-Phenylalanine:2-oxoglutarate aminotransferase | 2-oxoglutarate + L-phenylalanine <-> keto-phenylpyruvate + L-glutamate | intracellular | 2.6.1.1, 2.6.1.24, 2.6.1.42, 2.6.1.5, 2.6.1.57, 2.6.1.58, 2.6.1.60, 2.6.1.7, 2.6.1.9 | H681_16815 or H681_17045 or H681_05455 or H681_17110 | -
MNXR8072_i: L-phenylalanine:pyruvate aminotransferase | pyruvate + L-phenylalanine <-> keto-phenylpyruvate + L-alanine zwitterion | intracellular | 2.6.1.58 | H681_05455 or H681_16815 or H681_17045 or H681_17110 | -

Genes: H681_16815, H681_17045, H681_05455, H681_17110